One subsystem of Path2Models BMID000000140850, a genome-scale metabolic model of Sulfolobus islandicus (strain L.D.8.5 / Lassen #2): 8 reactions and 13 genes.
The model assigns no subsystems; reactions are grouped by the KEGG pathway of their KEGG reaction, so a group may be only a fragment of its pathway. Arrows are two-way because the pipeline did not curate directions.

1. dienelactone hydrolase, EC 3.1.1.45
   H2O + 3-Chloro-2-methyldienelactone <=> H(+) + 3-chloro-2-methyl-maleylacetate  (intracellular)
   Genes: LD85_0443

2. dienelactone hydrolase, EC 3.1.1.-, 3.1.1.45
   H2O + 2-chloro-5-methyl-dienelactone <=> H(+) + 2-chloro-5-methyl-maleylacetate  (intracellular)
   Genes: LD85_0443

3. Toluene,NADPH:oxogen oxidoreductase (3-hydroxylating), EC 1.14.13.-
   H2O + 3-phenylphenol + NADP(+) <=> H(+) + dioxygen + NADPH + toluene  (intracellular)
   Genes: LD85_0410 or LD85_0411 or LD85_0413 or LD85_0414 or LD85_0415

4. toluene,NADH:oxygen oxidoreductase (1,2-hydroxylating), EC 1.14.12.11
   H(+) + NADH(2-) + dioxygen + toluene <=> toluene-cis-1,2-dihydrodiol + NAD(+)  (intracellular)
   Genes: LD85_0660

5. toluene, ferredoxin:oxygen oxidoreductase, EC 1.14.13.-, 1.14.15.-
   reduced ferredoxin + dioxygen + toluene <=> oxidized ferredoxin + H2O + benzyl alcohol  (intracellular)
   Genes: LD85_0410 or LD85_0411 or LD85_0413 or LD85_0414 or LD85_0415

6. R05666
   toluene <=> 4-methylphenol  (intracellular)
   Genes: LD85_0410 or LD85_0411 or LD85_0413 or LD85_0414 or LD85_0415

7. R05599, EC 4.2.1.-
   H2O + (E)-2-benzylidenesuccinyl-CoA(5-) <=> 2-carboxymethyl-3-hydroxyphenylpropionyl-CoA  (intracellular)
   Genes: MetaCyc_GHS5_419_MONOMER or MetaCyc_GHS5_960_MONOMER or MetaCyc_GHS5_1679_MONOMER or MetaCyc_GHS5_2348_MONOMER or MetaCyc_GHS5_3005_MONOMER

8. 3-methyl-5-oxo-2,5-dihydrofuran-2-acetate delta3-delat2-isomerase, EC 5.3.3.-, 5.3.3.4, 5.5.1.-
   4-carboxylatomethyl-3-methylbut-2-en-1,4-olide(1-) <=> 4-methyl-3-oxoadipate-enol-lactone  (intracellular)
   Genes: MetaCyc_GHS5_2758_MONOMER

Genes: LD85_0660, LD85_0443, LD85_0410, LD85_0411, LD85_0413, LD85_0414, LD85_0415, MetaCyc_GHS5_419_MONOMER, MetaCyc_GHS5_960_MONOMER, MetaCyc_GHS5_1679_MONOMER, MetaCyc_GHS5_2348_MONOMER, MetaCyc_GHS5_3005_MONOMER, MetaCyc_GHS5_2758_MONOMER

Subsystem: Toluene degradation